Cardiolipin Biosynthesis CL(13:0/13:0/a-15:0/23:0) (PW308920)

Organism: Mus musculus
Category: Metabolic
Propagated by homology from PW226969

Description:
Cardiolipin (CL) is an important component of the inner mitochondrial membrane where it constitutes about 20% of the total lipid composition. It is essential for the optimal function of numerous enzymes that are involved in mitochondrial energy metabolism (Wikipedia). Cardiolipin biosynthesis occurs mainly in the mitochondria, but there also exists an alternative synthesis route for CDP-diacylglycerol that takes place in the endoplasmic reticulum. This second route may supplement this pathway. All membrane-localized enzymes are coloured dark green in the image. First, dihydroxyacetone phosphate (or glycerone phosphate) from glycolysis is used by the cytosolic enzyme glycerol-3-phosphate dehydrogenase [NAD(+)] to synthesize sn-glycerol 3-phosphate. Second, the mitochondrial outer membrane enzyme glycerol-3-phosphate acyltransferase esterifies an acyl-group to the sn-1 position of sn-glycerol 3-phosphate to form 1-acyl-sn-glycerol 3-phosphate (lysophosphatidic acid or LPA). Third, the enzyme 1-acyl-sn-glycerol-3-phosphate acyltransferase converts LPA into phosphatidic acid (PA or 1,2-diacyl-sn-glycerol 3-phosphate) by esterifying an acyl-group to the sn-2 position of the glycerol backbone. PA is then transferred to the inner mitochondrial membrane to continue cardiolipin synthesis. Fourth, magnesium-dependent phosphatidate cytidylyltransferase catalyzes the conversion of PA into CDP-diacylglycerol. Fifth, CDP-diacylglycerol--glycerol-3-phosphate 3-phosphatidyltransferase synthesizes phosphatidylglycerophosphate (PGP). Sixth, phosphatidylglycerophosphatase and protein-tyrosine phosphatase dephosphorylates PGP to form phosphatidylglycerol (PG). Last, cardiolipin synthase catalyzes the synthesis of cardiolipin by transferring a phosphatidyl group from a second CDP-diacylglycerol to PG. It requires a divalent metal cation cofactor.

Reactions among these elements:
1. Dihydroxyacetone phosphate + NADH => Glycerol 3-phosphate + NAD; enzyme: Glycerol-3-phosphate dehydrogenase [NAD(+)], cytoplasmic (Gpd1)

Proteins:
Glycerol-3-phosphate dehydrogenase [NAD(+)], cytoplasmic (Gpd1, P13707); Glycerol-3-phosphate dehydrogenase [NAD(+)], cytoplasmic (Gpd1, Q5DTS5); 1-Acyl-sn-glycerol-3-phosphate acyltransferase epsilon (Agpat5, Q9D1E8); 1-acyl-sn-glycerol-3-phosphate acyltransferase epsilon (Agpat5, Q8CGN6); Phosphatidate cytidylyltransferase 2 (Cds2, Q99L43); Phosphatidate cytidylyltransferase 2 (Cds2, Q6NSU1); CDP-diacylglycerol--glycerol-3-phosphate 3-phosphatidyltransferase, mitochondrial (Pgs1, Q8BHF7); CDP-diacylglycerol--glycerol-3-phosphate 3-phosphatidyltransferase, mitochondrial (Pgs1, Q8R4R7); Phosphatidylglycerophosphatase and protein-tyrosine phosphatase 1 (Ptpmt1, Q66GT5); Phosphatidylglycerophosphatase and protein-tyrosine phosphatase 1 (Ptpmt1, Q9D622); Glycerol-3-phosphate acyltransferase; Cardiolipin synthase

Genes in the diagram:
Gpam, Crls1

Metabolites:
Coenzyme A; Cytidine monophosphate; Cytidine triphosphate; Dihydroxyacetone phosphate; Glycerol 3-phosphate; Hydrogen Ion; NAD; NADH; PG(16:0/16:0); Phosphate; Pyrophosphate; Tridecanoyl-CoA; Water